Lipopolysaccharide biosynthesis in Bacteroides ureolyticus DSM 20703
Subsystem of AGORA2 Bacteroides ureolyticus DSM 20703, a genome-scale metabolic model of Bacteroides ureolyticus DSM 20703, version 2.01. It holds 30 reactions and 10 genes.

1. 3-deoxy-D-manno-octulosonic-acid 8-phosphate synthease, reversible (KDOPSr), EC 2.5.1.55
   D-Arabinose 5-phosphate + H2O + Phosphoenolpyruvate ⇌ 3-Deoxy-D-manno-octulosonate 8-phosphate + phosphate  (cytosol)
   Genes: g.29563.CDS.1056

2. 3-deoxy-manno-octulosonate-8-phosphatase (KDOPP), EC 3.1.3.45
   H2O + 3-Deoxy-D-manno-octulosonate 8-phosphate → 3-Deoxy-D-manno-2-octulosonate + phosphate  (cytosol)
   Genes: g.29563.CDS.544

3. 3-deoxy-manno-octulosonate cytidylyltransferase (KDOCT2), EC 2.7.7.38
   CTP + 3-Deoxy-D-manno-2-octulosonate → CMP-3-deoxy-D-manno-octulosonate + Diphosphate  (cytosol)
   Genes: g.29563.CDS.439 or g.29563.CDS.992

4. 3-deoxy-D-manno-octulosonic acid transferase (CDOSKT), EC 2.4.99.13
   CMP-3-deoxy-D-manno-octulosonate + KDO-lipid IV(A) ⇌ CMP + H+ + KDO(2)-lipid IV(A)  (cytosol)
   Genes: g.29563.CDS.1190

5. Endotoxin Synthesis (lauroyl transferase) (EDTXS1), EC 2.3.1.-
   Dodecanoyl-ACP (n-C12:0ACP) + KDO(2)-lipid IV(A) → acyl carrier protein + KDO(2)-lipid IV(A) with laurate  (cytosol)
   Genes: g.29563.CDS.1484

6. Endotoxin Synthesis (myristoyl transferase) (EDTXS2), EC 2.3.1.-
   KDO(2)-lipid IV(A) with laurate + Myristoyl-ACP (n-C14:0ACP) → acyl carrier protein + KDO(2)-lipid (A)  (cytosol)

7. heptosyltransferase I (LPS core synthesis) (HEPT1), EC 2.4.1.-
   ADP-L-glycero-D-manno-heptose + KDO(2)-lipid (A) → ADP + H+ + heptosyl-kdo2-lipidA  (cytosol)

8. heptosyltransferase II (LPS core synthesis) (HEPT2), EC 2.4.1.-
   ADP-L-glycero-D-manno-heptose + heptosyl-kdo2-lipidA → ADP + H+ + heptosyl-heptosyl-kdo2-lipidA  (cytosol)

9. LPS heptose kinase I (LPS core synthesis) (HEPK1), EC 2.7.1.166
   ATP + heptosyl-heptosyl-kdo2-lipidA → ADP + H+ + phospho-heptosyl-heptosyl-kdo2-lipidA  (cytosol)

10. heptosyltransferase III (LPS core synthesis) (HEPT3), EC 2.4.1.-
   ADP-L-glycero-D-manno-heptose + phospho-heptosyl-heptosyl-kdo2-lipidA → ADP + H+ + heptosyl-phospho-heptosyl-heptosyl-kdo2-lipidA  (cytosol)

11. LPS heptose kinase II (LPS core synthesis) (HEPK2), EC 2.7.1.167
   ATP + heptosyl-phospho-heptosyl-heptosyl-kdo2-lipidA → ADP + H+ + phospho-heptosyl-phospho-heptosyl-heptosyl-kdo2-lipidA  (cytosol)

12. 3-deoxy-D-manno-octulosonic acid transferase III (LPS core biosynthesis) (MOAT3C), EC 2.4.99.12
   CMP-3-deoxy-D-manno-octulosonate + phospho-heptosyl-phospho-heptosyl-heptosyl-kdo2-lipidA → CMP + H+ + kdo-phospho-heptosyl-phospho-heptosyl-heptosyl-kdo2-lipidA  (cytosol)

13. rhamnosyltransferase I (LPS core biosynthesis) (RHAT1), EC 2.4.1.-
   dTDP-L-rhamnose + kdo-phospho-heptosyl-phospho-heptosyl-heptosyl-kdo2-lipidA → dTDP + H+ + inner core oligosaccharide lipid A (E coli)  (cytosol)

14. glucosyltransferase I (LPS core synthesis) (GLCTR1), EC 2.4.1.-
   inner core oligosaccharide lipid A (E coli) + UDPglucose → glucosyl-inner core oligosaccharide lipid A + H+ + UDP  (cytosol)

15. galactosyltransferase I (LPS core synthesis) (GALT1), EC 2.4.1.-
   glucosyl-inner core oligosaccharide lipid A + UDPglucose → galactosyl-glucosyl-inner core oligosaccharide lipid A + H+ + UDP  (cytosol)

16. glucosyltransferase II (LPS core synthesis) (GLCTR2), EC 2.4.1.-
   galactosyl-glucosyl-inner core oligosaccharide lipid A + UDPglucose → glucosyl-galactosyl-glucosyl-inner core oligosaccharide lipid A + H+ + UDP  (cytosol)

17. glucosyltransferase III (LPS core synthesis) (GLCTR3), EC 2.4.1.-
   glucosyl-galactosyl-glucosyl-inner core oligosaccharide lipid A + UDPglucose → glucosyl-glucosyl-galactosyl-glucosyl-inner core oligosaccharide lipid A + H+ + UDP  (cytosol)

18. heptosyltransferase IV (LPS core synthesis) (HEPT4), EC 2.4.1.56
   ADP-L-glycero-D-manno-heptose + glucosyl-glucosyl-galactosyl-glucosyl-inner core oligosaccharide lipid A → ADP + core oligosaccharide lipid A + H+  (cytosol)

19. 3-deoxy-D-manno-octulosonic acid transferase (MOAT), EC 2.4.99.12
   CMP-3-deoxy-D-manno-octulosonate + 2,3,23-Tetrakis(beta-hydroxymyristoyl)-D-glucosaminyl-1,6-beta-D-glucosamine 1,4-bisphosphate → CMP + H+ + KDO-lipid IV(A)  (cytosol)
   Genes: g.29563.CDS.1190

20. sedoheptulose 7-phosphate isomerase (reversible) (S7PIr), EC 5.3.1.-
   Sedoheptulose 7-phosphate ⇌ D-Glycero-D-manno-heptose 7-phosphate  (cytosol)

21. D-glycero-D-manno-heptose 7-phosphate kinase (GMHEPK), EC 2.7.1.167, 2.7.7.70
   ATP + D-Glycero-D-manno-heptose 7-phosphate → ADP + D-Glycero-D-manno-heptose 1,7-bisphosphate + H+  (cytosol)

22. D-glycero-D-manno-heptose 1,7-bisphosphate phosphatase (GMHEPPA), EC 3.1.3.82, 3.1.3.83
   D-Glycero-D-manno-heptose 1,7-bisphosphate + H2O → D-Glycero-D-manno-heptose 1-phosphate + phosphate  (cytosol)

23. D-glycero-D-manno-hepose 1-phosphate adenyltransferase (GMHEPAT), EC 2.7.1.167, 2.7.7.70
   ATP + D-Glycero-D-manno-heptose 1-phosphate + H+ → ADP-D-glycero-D-manno-heptose + Diphosphate  (cytosol)

24. ADP-D-glycero-D-manno-heptose epimerase (AGMHE), EC 5.1.3.20
   ADP-D-glycero-D-manno-heptose → ADP-L-glycero-D-manno-heptose  (cytosol)

25. dTDP-4-dehydrorhamnose reductase, reversible (TDPDRRr), EC 1.1.1.133
   dTDP-4-dehydro-6-deoxy-L-mannose(2-) + H+ + NADPH ⇌ dTDP-L-rhamnose + NADP+  (cytosol)

26. UDP-3-O-acetylglucosamine deacetylase (UHGADA), EC 3.5.1.108
   H2O + UDP-3-O-(3-hydroxytetradecanoyl)-N-acetylglucosamine → Acetate + UDP-3-O-(3-hydroxytetradecanoyl)-D-glucosamine  (cytosol)
   Genes: g.29563.CDS.1667

27. UDP-3-O-(3-hydroxymyristoyl)glucosamine acyltransferase (U23GAAT), EC 2.3.1.191
   (R)-3-Hydroxytetradecanoyl-[acyl-carrier protein] + UDP-3-O-(3-hydroxytetradecanoyl)-D-glucosamine → acyl carrier protein + H+ + UDP-2,3-bis(3-hydroxytetradecanoyl)glucosamine  (cytosol)
   Genes: g.29563.CDS.1090

28. Lipid A disaccaride synthase (LPADSS), EC 2.4.1.182
   2,3-Bis(3-hydroxytetradecanoyl)-beta-D-glucosaminyl 1-phosphate + UDP-2,3-bis(3-hydroxytetradecanoyl)glucosamine → H+ + Lipid A Disaccharide + UDP  (cytosol)
   Genes: g.29563.CDS.449

29. Tetraacyldisaccharide 4kinase (TDSK), EC 2.7.1.130
   ATP + Lipid A Disaccharide → ADP + H+ + 2,3,23-Tetrakis(beta-hydroxymyristoyl)-D-glucosaminyl-1,6-beta-D-glucosamine 1,4-bisphosphate  (cytosol)
   Genes: g.29563.CDS.803

30. UDP-sugar hydrolase (USHD), EC 3.6.1.45
   H2O + UDP-2,3-bis(3-hydroxytetradecanoyl)glucosamine → 2 H+ + 2,3-Bis(3-hydroxytetradecanoyl)-beta-D-glucosaminyl 1-phosphate + UMP  (cytosol)